Pyrimidine metabolism in an organism or community that the file does not name
Subsystem of 1496.17442.PATRIC.KEGGprot.bhi (csbl/cdifficile_diet_interactions), a genome-scale metabolic model of an organism or community that the file does not name. It holds 59 reactions and 54 genes.
The model file names no subsystems; reactions are grouped by the subsystem or pathway that their identifiers have in BiGG, VMH, KEGG or MetaCyc, so a group may be only a fragment of its pathway.
The model names genes by KEGG entries, such as cdrk:B9W14_20625. These are probably homologs, not this organism's own genes.

reaction | equation | compartment | EC | gene rule | PMID
Dihydroorotase | N-Carbamoyl-L-aspartate + H+ ⇌ S-Dihydroorotate + H2O | cytosol | 3.5.2.3 | cdrk:B9W14_20625 or str:Sterm_0675 or cdc:CD196_1398 or cdf:CD630_36430 | -
(S)-Dihydroorotate:Nad+ Oxidoreductase | NAD + S-Dihydroorotate ⇌ Orotate + NADH + H+ | cytosol | 1.3.1.14, 1.3.3.2 | abi:Aboo_0832 or tsu:Tresu_2513 or cdf:CD630_01860 or roc:HF520_15120 | -
OPRT | Orotidylic acid + PPi + H+ ⇌ PRPP + Orotate | cytosol | 2.4.2.10 | cdf:CD630_01870 | -
UMP diphosphorylase | Uracil + PRPP → PPi + H+ + UMP | cytosol | 2.4.2.9 | cdf:CD630_25950 or cdf:CD630_34790 | -
ITP:uridine 5'-phosphotransferase | ITP + Uridine ⇌ IDP + UMP + H+ | cytosol | 2.7.1.48 | ial:IALB_0134 or cdf:CD630_05570 | -
ITP:cytidine 5'-phosphotransferase | ITP + Cytidine ⇌ CMP + H+ + IDP | cytosol | 2.7.1.48 | ial:IALB_0134 or cdf:CD630_05570 | -
dUTP:uridine 5'-phosphotransferase | dUTP + Uridine ⇌ dUDP + H+ + UMP | cytosol | 2.7.1.48 | ial:IALB_0134 or cdf:CD630_05570 | -
dGTP:uridine 5'-phosphotransferase | dGTP + Uridine ⇌ dGDP + H+ + UMP | cytosol | 2.7.1.48 | ial:IALB_0134 or cdf:CD630_05570 | -
GTP:uridine 5'-phosphotransferase | GTP + Uridine ⇌ GDP + H+ + UMP | cytosol | 2.7.1.48 | ial:IALB_0134 or cdf:CD630_05570 | -
UTP:uridine 5'-phosphotransferase | UTP + Uridine ⇌ UDP + H+ + UMP | cytosol | 2.7.1.48 | ial:IALB_0134 or cdf:CD630_05570 | -
dCTP:uridine 5'-phosphotransferase | Uridine + dCTP ⇌ H+ + UMP + dCDP | cytosol | 2.7.1.48 | ial:IALB_0134 or cdf:CD630_05570 | -
dTTP:uridine 5'-phosphotransferase | Uridine + TTP ⇌ H+ + UMP + dTDP | cytosol | 2.7.1.48 | ial:IALB_0134 or cdf:CD630_05570 | -
ATP:uridine 5'-phosphotransferase | ATP + Uridine ⇌ ADP + H+ + UMP | cytosol | 2.7.1.48 | ial:IALB_0134 or cdf:CD630_05570 | -
dATP:uridine 5'-phosphotransferase | dATP + Uridine ⇌ H+ + UMP + dADP | cytosol | 2.7.1.48 | ial:IALB_0134 or cdf:CD630_05570 | -
Ump Kinase | ATP + H+ + UMP ⇌ ADP + UDP | cytosol | 2.7.4.14, 2.7.4.22, 2.7.4.4 | cdc:CD196_1736 or cdf:CD630_21380 | -
Rxnqt-4150 | H2O + UMP → Phosphate + Uridine | cytosol | 3.1.3.5 | cdf:CD630_25370 or cck:Ccar_23420 or paea:R70723_06215 | -
Uridine:Phosphate Alpha-D-Ribosyltransferase | Phosphate + Uridine ⇌ Uracil + Ribose 1-phosphate | cytosol | 2.4.2.2, 2.4.2.3 | pdc:CDIF630_01374 or cdf:CD630_16600 | -
deoxyuridine:orthophosphate 2-deoxy-D-ribosyltransferase | Deoxyuridine + Phosphate ⇌ Uracil + deoxyribose-1-phosphate | cytosol | 2.4.2.1, 2.4.2.23, 2.4.2.3 | ols:Olsu_1422 or pdc:CDIF630_01374 or cdc:CD196_1084 | -
Thymidine:Phosphate Deoxy-Alpha-D-Ribosyltransferase | Phosphate + Thymidine ⇌ deoxyribose-1-phosphate + Thymine | cytosol | 2.4.2.2, 2.4.2.4 | pdc:CDIF630_01374 or cdf:CD630_16600 | -
5-Methylcytosine aminohydrolase | 5-Methylcytosine + H2O + H+ ⇌ Thymine + NH3 | cytosol | 3.5.4.1 | loki:Lokiarch_40350 | -
Cytidine:orthophosphate alpha-D-ribosyltransferase | Cytosine + Ribose 1-phosphate → Phosphate + Cytidine | cytosol | 2.4.2.2 | pdc:CDIF630_01374 or cdf:CD630_16600 | -
dCTP:cytidine 5'-phosphotransferase | dCTP + Cytidine ⇌ CMP + dCDP + H+ | cytosol | 2.7.1.48 | ial:IALB_0134 or cdf:CD630_05570 | -
Cytidylate Kinase | dCMP + ATP + H+ ⇌ ADP + dCDP | cytosol | 2.7.4.14, 2.7.4.25 | cdc:CD196_1736 | -
dTTP:cytidine 5'-phosphotransferase | TTP + Cytidine ⇌ dTDP + CMP + H+ | cytosol | 2.7.1.48 | ial:IALB_0134 or cdf:CD630_05570 | -
Thymidylate Kinase | dTMP + ATP + H+ ⇌ ADP + dTDP | cytosol | 2.7.4.12, 2.7.4.13, 2.7.4.9 | cdf:CD630_35500 | -
UTP:cytidine 5'-phosphotransferase | UTP + Cytidine ⇌ UDP + CMP + H+ | cytosol | 2.7.1.48 | ial:IALB_0134 or cdf:CD630_05570 | -
dUTP:cytidine 5'-phosphotransferase | dUTP + Cytidine ⇌ CMP + H+ + dUDP | cytosol | 2.7.1.48 | ial:IALB_0134 or cdf:CD630_05570 | -
dGTP:cytidine 5'-phosphotransferase | dGTP + Cytidine ⇌ CMP + H+ + dGDP | cytosol | 2.7.1.48 | ial:IALB_0134 or cdf:CD630_05570 | -
ATP:cytidine 5'-phosphotransferase | ATP + Cytidine ⇌ ADP + CMP + H+ | cytosol | 2.7.1.-, 2.7.1.213, 2.7.1.48 | ial:IALB_0134 or cdf:CD630_05570 | -
GTP:cytidine 5'-phosphotransferase | GTP + Cytidine ⇌ GDP + CMP + H+ | cytosol | 2.7.1.-, 2.7.1.48 | ial:IALB_0134 or cdf:CD630_05570 | -
dATP:cytidine 5'-phosphotransferase | dATP + Cytidine ⇌ dADP + CMP + H+ | cytosol | 2.7.1.48 | ial:IALB_0134 or cdf:CD630_05570 | -
Cytidine Deaminase | H2O + H+ + Cytidine ⇌ NH3 + Uridine | cytosol | 3.5.4.5 | cdf:CD630_24380 | -
Dihydroorotate Dehydrogenase (Ambiguous) | O2 + S-Dihydroorotate → H2O2 + Orotate | cytosol | 1.3.3.1, 1.3.98.1 | cdc:CD196_1941 | -
Dutp Pyrophosphatase | H2O + dUTP → dUMP + PPi + 2 H+ | cytosol | 3.6.1.19, 3.6.1.23 | cst:CLOST_0588 or fat:DVK85_12320 or ntr:B0W44_04475 or cdf:CD630_24030 | -
5'-Nucleotidase (Dump) | H2O + dUMP → Phosphate + Deoxyuridine | cytosol | 3.1.3.5 | cdf:CD630_25370 or cck:Ccar_23420 or paea:R70723_06215 | -
Deoxycytidine aminohydrolase | H2O + H+ + Deoxycytidine ⇌ NH3 + Deoxyuridine | cytosol | 3.5.4.14, 3.5.4.5 | cdf:CD630_24380 | -
ATP:deoxyuridine 5'-phosphotransferase | ATP + Deoxyuridine ⇌ ADP + H+ + dUMP | cytosol | 2.7.1.21 | - | -
Dcmp Aminohydrolase | H2O + H+ + dCMP ⇌ NH3 + dUMP | cytosol | 3.5.4.12 | cdf:CD630_18990 or cdf:CD630_34770 | -
5,10-Methylenetetrahydrofolate,Nadph:Dump C-Methyltransferase | 5-10-Methylenetetrahydrofolate + dUMP + FADH2 ⇌ FAD + Tetrahydrofolate + dTMP | cytosol | 2.1.1.148 | cdf:CD630_00540 | -
5'-nucleotidase (dTMP) | H2O + dTMP → Thymidine + Phosphate | cytosol | 3.1.3.35, 3.1.3.5 | cdf:CD630_25370 or cck:Ccar_23420 or paea:R70723_06215 | -
Cytosine aminohydrolase | Cytosine + H2O + H+ → Uracil + NH3 | cytosol | 3.5.4.1 | loki:Lokiarch_40350 | -
Dihydropyrimidinase | Hydrouracil + H2O ⇌ 3-Ureidopropanoate + H+ | cytosol | 3.5.2.2 | cdf:CD630_31780 or cdf:CD630_20830 | -
Beta-ureidopropionase | H2O + 2 H+ + 3-Ureidopropanoate → CO2 + NH3 + beta-Alanine | cytosol | 3.5.1.6 | rge:RGE_10000 | -
5,6-Dihydrothymine amidohydrolase | Dihydrothymine + H2O ⇌ 3-Ureidoisobutyrate + H+ | cytosol | 3.5.2.2 | cdf:CD630_31780 or cdf:CD630_20830 | -
3-Ureidoisobutyrate amidohydrolase | H2O + 2 H+ + 3-Ureidoisobutyrate → L-3-Amino-isobutyrate + CO2 + NH3 | cytosol | 3.5.1.6 | rge:RGE_10000 | -
CARBPSYN-RXN | H2O + 2 ATP + L-Glutamine + H2CO3 → Carbamoylphosphate + 2 ADP + Phosphate + L-Glutamate + 2 H+ | cytosol | 6.3.5.5 | cdf:CD630_35880 or ctc:CTC_01706 or haxi:HAALTHF_04080n or cdc:CD196_3382 or cdf:CD630_35890 or cdf:CD630_35910 | -
Cytidylate Kinase | ATP + CMP + H+ ⇌ ADP + CDP | cytosol | 2.7.4.14, 2.7.4.25 | cdc:CD196_1736 | -
2',3'-Cyclic UMP 3'-nucleotidohydrolase | 2',3'-Cyclic UMP + H2O ⇌ 3'-UMP + H+ | cytosol | 3.1.4.16 | psor:RSJ16_04590 or cck:Ccar_23420 or psor:RSJ16_04585 | -
3'-nucleotidase (3'-UMP) | H2O + 3'-UMP → Phosphate + Uridine | cytosol | 3.1.3.6 | psor:RSJ16_04590 or cck:Ccar_23420 or psor:RSJ16_04585 | -
2',3'-Cyclic CMP 3'-nucleotidohydrolase | 2',3'-Cyclic CMP + H2O ⇌ 3'-CMP + H+ | cytosol | 3.1.4.16 | psor:RSJ16_04590 or cck:Ccar_23420 or psor:RSJ16_04585 | -
3'-nucleotidase (3'-cMP) | H2O + 3'-CMP → Phosphate + Cytidine | cytosol | 3.1.3.6 | psor:RSJ16_04590 or cck:Ccar_23420 or psor:RSJ16_04585 | -
5'-Nucleotidase (Dcmp) | H2O + dCMP → Deoxycytidine + Phosphate | cytosol | 3.1.3.-, 3.1.3.5 | cdf:CD630_25370 or cck:Ccar_23420 or paea:R70723_06215 | -
Cytidine-5'-Monophosphate Phosphohydrolase | H2O + CMP → Phosphate + Cytidine | cytosol | 3.1.3.5, 3.1.3.91 | cdf:CD630_25370 or cck:Ccar_23420 or paea:R70723_06215 | -
3-Hydroxypropionate:Nadp+ Oxidoreductase | Hydracrylic acid + NADP ⇌ NADPH + H+ + 3-Oxopropanoate | cytosol | 1.1.1.-, 1.1.1.298 | ccun:CCUN_0826 | -
ODCase | H+ + Orotidylic acid → CO2 + UMP | cytosol | 4.1.1.23 | cdf:CD630_35920 | -
P1,P4-Bis(5'-Uridyl)-Tetraphosphate Uridylohydrolase | UppppU + H2O → UTP + H+ + UMP | cytosol | 3.6.1.17 | tth:TT_C1859 | -
CTP synthase | H2O + ATP + L-Glutamine + UTP → ADP + Phosphate + L-Glutamate + CTP + 2 H+ | cytosol | 6.3.4.2 | hhm:BN341_18130 | -
Utp:Ammonia Ligase (Adp-Forming) | ATP + NH3 + UTP → ADP + Phosphate + CTP + 2 H+ | cytosol | 6.3.4.2 | hhm:BN341_18130 | -
Thioredoxin Reductase (Nadph) | NADPH + H+ + trdox ⇌ NADP + trdrd | cytosol | 1.6.4.5, 1.8.1.9 | cdf:CD630_21170 or mcht:MCHIJ_41150 or cdf:CD630_23560 or chy:CHY_0560 or pdc:CDIF630_01876 or mgi:Mflv_0987 | -

Genes: ial:IALB_0134, cdf:CD630_05570, cdf:CD630_35500, cdrk:B9W14_20625, str:Sterm_0675, cdc:CD196_1398, cdf:CD630_36430, cst:CLOST_0588, fat:DVK85_12320, ntr:B0W44_04475, cdf:CD630_24030, loki:Lokiarch_40350, hhm:BN341_18130, cdf:CD630_31780, cdf:CD630_20830, cdf:CD630_35880, ctc:CTC_01706, haxi:HAALTHF_04080n, cdc:CD196_3382, cdf:CD630_35890, cdf:CD630_35910, abi:Aboo_0832, tsu:Tresu_2513, cdf:CD630_01860, roc:HF520_15120, cdf:CD630_01870, ols:Olsu_1422, pdc:CDIF630_01374, cdc:CD196_1084, cdc:CD196_1736, cdf:CD630_21380, psor:RSJ16_04590, cck:Ccar_23420, psor:RSJ16_04585, cdf:CD630_25370, paea:R70723_06215, cdf:CD630_18990, cdf:CD630_34770, ccun:CCUN_0826, cdf:CD630_35920, cdf:CD630_16600, cdc:CD196_1941, tth:TT_C1859, rge:RGE_10000, cdf:CD630_25950, cdf:CD630_34790, cdf:CD630_21170, mcht:MCHIJ_41150, cdf:CD630_23560, chy:CHY_0560, pdc:CDIF630_01876, mgi:Mflv_0987, cdf:CD630_24380, cdf:CD630_00540